KBase model GCF_001729485.1: Pentose and glucuronate interconversions
Organism: Streptomyces lydicus
5 reactions and 7 genes.
The model file names no subsystems; reactions are grouped by the subsystem or pathway that their identifiers have in BiGG, VMH, KEGG or MetaCyc, so a group may be only a fragment of its pathway.

1. D-xylose aldose-ketose-isomerase (rxn01044_c0), EC 5.3.1.5
   Xylose <-> D-Lyxulose  (cytosol)
   Genes: SL103_RS22925
   KEGG R01432

2. ATP:D-xylulose 5-phosphotransferase (rxn01199_c0), EC 2.7.1.17
   ATP + D-Lyxulose <-> ADP + H+ + D-Xylulose5-phosphate  (cytosol)
   Genes: SL103_RS22930 and SL103_RS06785 and SL103_RS23035
   KEGG R01639

3. UTP:alpha-D-glucose-1-phosphate uridylyltransferase (rxn00213_c0), EC 2.7.7.9
   UTP + Glucose-1-phosphate <-> PPi + UDP-glucose  (cytosol)
   Genes: SL103_RS03345
   KEGG R00289

4. 2,5-dioxopentanoate:NADP+ 5-oxidoreductase (rxn00196_c0), EC 1.2.1.26, 1.2.1.3
   H2O + NADP + 2,5-Dioxopentanoate -> NADPH + 2-Oxoglutarate + 2 H+  (cytosol)
   Genes: SL103_RS09765
   KEGG R00264

5. L-Arabitol:NADP+ 1-oxidoreductase (rxn01291_c0), EC 1.1.1.21
   NADP + L-Lyxitol <-> NADPH + H+ + L-Arabinose  (cytosol)
   Genes: SL103_RS24085
   KEGG R01759